AGORA2 Salmonella enterica subsp enterica serovar 4512i str CVM23701: Propanoate metabolism
Organism: Salmonella enterica subsp enterica serovar 4512i str CVM23701
16 reactions and 37 genes.

1. S Propane 1 2 diol dehydratase (12PPDSDH), EC 4.2.1.28
   (S)-propane-1,2-diol → H2O + Propanal  (cytosol)
   Genes: (WP_001256896.1 or SE451236_RS16560) or (SE451236_RS16570 or WP_001090597.1) or (WP_000405048.1 or SE451236_RS16565)

2. 2-Hydroxybutyrate:NAD+ Oxidoreductase (2HBO), EC 1.1.1.27
   2-Hydroxybutyrate + NAD+ ⇌ 2-Oxobutanoate + H+ + NADH  (cytosol)
   Genes: SE451236_RS02415

3. 2-Oxobutanoate formate lyase (OBTFL), EC 2.3.1.54
   2-Oxobutanoate + CoA → Formate + Propanoyl-CoA  (cytosol)
   Genes: (SE451236_RS10325 or SE451236_RS22500 or SE451236_RS00320 or SE451236_RS10790) or SE451236_RS22500

4. 2-Methylcitrate Synthase (MCITS), EC 2.3.3.5
   H2O + Oxaloacetate + Propanoyl-CoA → 2-methylcitrate(3-) + CoA + H+  (cytosol)
   Genes: (SE451236_RS07945 or WP_000132749.1) or SE451236_RS03935

5. 2-methylcitrate dehydratase (MCITD), EC 4.2.1.79
   2-methylcitrate(3-) → (Z)-but-2-ene-1,2,3-tricarboxylate + H2O  (cytosol)
   Genes: WP_000107071.1 or SE451236_RS07950

6. 2-methylisocitrate dehydratase (MICITD), EC 4.2.1.99
   (Z)-but-2-ene-1,2,3-tricarboxylate + H2O → (2S,3R)-3-hydroxybutane-1,2,3-tricarboxylate  (cytosol)

7. methylisocitrate lyase (MCITL2), EC 4.1.3.30
   (2S,3R)-3-hydroxybutane-1,2,3-tricarboxylate ⇌ Pyruvate + Succinate  (cytosol)
   Genes: WP_000052224.1 or SE451236_RS07940

8. Malonyl CoA pyruvate carboxytransferase (MALCOAPYRCT)
   Malonyl-CoA + Pyruvate ⇌ Acetyl-CoA + Oxaloacetate  (cytosol)
   Genes: SE451236_RS05345

9. S 2 Methyl 3 oxopropanoyl CoA pyruvate carboxyltransferase (PYRCT)
   (S)-methylmalonyl-CoA(5-) + Pyruvate ⇌ Oxaloacetate + Propanoyl-CoA  (cytosol)
   Genes: SE451236_RS05345

10. Phosphate acetyltransferase (PTA2), EC 2.3.1.8
   phosphate + Propanoyl-CoA → CoA + Propanoyl phosphate  (cytosol)
   Genes: WP_000086692.1 or SE451236_RS18055

11. Propionate kinase (PPAKr), EC 2.7.2.1
   ADP + Propanoyl phosphate ⇌ ATP + Propionate  (cytosol)
   Genes: (SE451236_RS18050 or SE451236_RS22505 or WP_000095689.1) or (WP_000120647.1 or WP_001001853.1 or SE451236_RS22505) or SE451236_RS16645 or (WP_001001853.1 or SE451236_RS22505 or WP_000120647.1)

12. Acetate Coenzyme A Ligase (ADP-Forming) (ACCOAL), EC 6.2.1.13
   ATP + CoA + Propionate → ADP + phosphate + Propanoyl-CoA  (cytosol)
   Genes: (WP_000010229.1 or SE451236_RS07955) and (SE451236_RS04400 or WP_000083882.1)

13. Acetyl Coenzyme A Synthase (Propionate) (ACS2), EC 6.2.1.17
   ATP + CoA + Propionate → AMP + Propanoyl-CoA + Diphosphate  (cytosol)
   Genes: WP_000010229.1 or SE451236_RS07955

14. 3-Hydroxypropionate Dehydrogenase (3HPPD), EC 1.1.1.59
   3-hydroxypropionate + NAD+ ⇌ H+ + 3-oxopropanoate + NADH  (cytosol)
   Genes: SE451236_RS13575

15. 3-Oxopropanoate:NADP+ oxidoreductase (decarboxylating, CoA-acetylating) (MMSAD5)
   CoA + 3-oxopropanoate + NADP+ ⇌ H+ + Malonyl-CoA + NADPH  (cytosol)
   Genes: WP_000799940.1 or WP_001289141.1 or SE451236_RS03200

16. Acetoacetyl Coenzyme A:Acetate Coa-Transferase (AACOAT), EC 6.2.1.16
   Acetoacetate + ATP + CoA → Acetoacetyl-CoA + AMP + Diphosphate  (cytosol)
   Genes: unknown gene and (SE451236_RS15150 or WP_000758418.1)